lipid remodeling, cold stress in an organism or community that the file does not name
Subsystem of Model Exported from COBRA Toolbox (emilpaulitz/PCM), a genome-scale metabolic model of an organism or community that the file does not name. It holds 20 reactions and 1 gene.

1. galactolipase, EC 3.1.1.26
   2 H2O, water [chloroplast] + [GL0501] MGDG(16:1(7Z)/16:1(7Z)) [chloroplastMembrane] -> 2 H+, proton [chloroplast] + 3-beta-D-Galactosyl-sn-glycerol [chloroplast] + 2 [FA0101] FA 16:1(7Z) [chloroplastMembrane]
   Genes: LOC115723123

2. galactolipase, EC 3.1.1.26
   2 H2O, water [chloroplast] + [GL0501] MGDG(18:3(9Z,12Z,15Z)/16:2(7Z,10Z)), prokaryotic [chloroplastMembrane] -> 2 H+, proton [chloroplast] + 3-beta-D-Galactosyl-sn-glycerol [chloroplast] + [FA0101] FA 16:2(7Z,10Z) [chloroplastMembrane] + [FA0101] FA 18:3(9Z,12Z,15Z) [chloroplastMembrane]
   Genes: LOC115723123

3. galactolipase, EC 3.1.1.26
   2 H2O, water [chloroplast] + [GL0501] MGDG(18:3(9Z,12Z,15Z)/16:3(7Z,10Z,13Z)), prokaryotic [chloroplastMembrane] -> 2 H+, proton [chloroplast] + 3-beta-D-Galactosyl-sn-glycerol [chloroplast] + [FA0101] FA 16:3(7Z,10Z,13Z) [chloroplastMembrane] + [FA0101] FA 18:3(9Z,12Z,15Z) [chloroplastMembrane]
   Genes: LOC115723123

4. galactolipase, EC 3.1.1.26
   2 H2O, water [chloroplast] + [GL0501] MGDG(18:2(9Z,12Z)/18:2(9Z,12Z)) [chloroplastMembrane] -> 2 H+, proton [chloroplast] + 3-beta-D-Galactosyl-sn-glycerol [chloroplast] + 2 [FA0101] FA 18:2(9Z,12Z) [chloroplastMembrane]
   Genes: LOC115723123

5. galactolipase, EC 3.1.1.26
   2 H2O, water [chloroplast] + [GL0501] MGDG(18:2(9Z,12Z)_18:3(9Z,12Z,15Z)) [chloroplastMembrane] -> 2 H+, proton [chloroplast] + 3-beta-D-Galactosyl-sn-glycerol [chloroplast] + [FA0101] FA 18:2(9Z,12Z) [chloroplastMembrane] + [FA0101] FA 18:3(9Z,12Z,15Z) [chloroplastMembrane]
   Genes: LOC115723123

6. galactolipase, EC 3.1.1.26
   2 H2O, water [chloroplast] + [GL0501] MGDG(18:3(9Z,12Z,15Z)/18:3(9Z,12Z,15Z)) [chloroplastMembrane] -> 2 H+, proton [chloroplast] + 3-beta-D-Galactosyl-sn-glycerol [chloroplast] + 2 [FA0101] FA 18:3(9Z,12Z,15Z) [chloroplastMembrane]
   Genes: LOC115723123

7. galactolipase, EC 3.1.1.26
   2 H2O, water [chloroplast] + [GL0501] MGDG(16:1(7Z)/16:2(7Z,10Z)) [chloroplastMembrane] -> 2 H+, proton [chloroplast] + 3-beta-D-Galactosyl-sn-glycerol [chloroplast] + [FA0101] FA 16:1(7Z) [chloroplastMembrane] + [FA0101] FA 16:2(7Z,10Z) [chloroplastMembrane]
   Genes: LOC115723123

8. galactolipase, EC 3.1.1.26
   2 H2O, water [chloroplast] + [GL0501] MGDG(16:2(7Z,10Z)/16:2(7Z,10Z)) [chloroplastMembrane] -> 2 H+, proton [chloroplast] + 3-beta-D-Galactosyl-sn-glycerol [chloroplast] + 2 [FA0101] FA 16:2(7Z,10Z) [chloroplastMembrane]
   Genes: LOC115723123

9. galactolipase, EC 3.1.1.26
   2 H2O, water [chloroplast] + [GL0501] MGDG(16:2(7Z,10Z)/16:3(7Z,10Z,13Z)) [chloroplastMembrane] -> 2 H+, proton [chloroplast] + 3-beta-D-Galactosyl-sn-glycerol [chloroplast] + [FA0101] FA 16:2(7Z,10Z) [chloroplastMembrane] + [FA0101] FA 16:3(7Z,10Z,13Z) [chloroplastMembrane]
   Genes: LOC115723123

10. galactolipase, EC 3.1.1.26
   2 H2O, water [chloroplast] + [GL0501] MGDG(18:1(9Z)/16:1(7Z)), prokaryotic [chloroplastMembrane] -> 2 H+, proton [chloroplast] + 3-beta-D-Galactosyl-sn-glycerol [chloroplast] + [FA0101] FA 16:1(7Z) [chloroplastMembrane] + [FA0101] FA 18:1(9Z) [chloroplast]
   Genes: LOC115723123

11. galactolipase, EC 3.1.1.26
   2 H2O, water [chloroplast] + [GL0501] MGDG(18:2(9Z,12Z)/16:1(7Z)), prokaryotic [chloroplastMembrane] -> 2 H+, proton [chloroplast] + 3-beta-D-Galactosyl-sn-glycerol [chloroplast] + [FA0101] FA 16:1(7Z) [chloroplastMembrane] + [FA0101] FA 18:2(9Z,12Z) [chloroplastMembrane]
   Genes: LOC115723123

12. galactolipase, EC 3.1.1.26
   2 H2O, water [chloroplast] + [GL0501] MGDG(18:1(9Z)/16:2(7Z,10Z)), prokaryotic [chloroplastMembrane] -> 2 H+, proton [chloroplast] + 3-beta-D-Galactosyl-sn-glycerol [chloroplast] + [FA0101] FA 16:2(7Z,10Z) [chloroplastMembrane] + [FA0101] FA 18:1(9Z) [chloroplast]
   Genes: LOC115723123

13. galactolipase, EC 3.1.1.26
   2 H2O, water [chloroplast] + [GL0501] MGDG(18:2(9Z,12Z)/16:2(7Z,10Z)), prokaryotic [chloroplastMembrane] -> 2 H+, proton [chloroplast] + 3-beta-D-Galactosyl-sn-glycerol [chloroplast] + [FA0101] FA 16:2(7Z,10Z) [chloroplastMembrane] + [FA0101] FA 18:2(9Z,12Z) [chloroplastMembrane]
   Genes: LOC115723123

14. galactolipase, EC 3.1.1.26
   2 H2O, water [chloroplast] + [GL0501] MGDG(18:2(9Z,12Z)/16:3(7Z,10Z,13Z)), prokaryotic [chloroplastMembrane] -> 2 H+, proton [chloroplast] + 3-beta-D-Galactosyl-sn-glycerol [chloroplast] + [FA0101] FA 16:3(7Z,10Z,13Z) [chloroplastMembrane] + [FA0101] FA 18:2(9Z,12Z) [chloroplastMembrane]
   Genes: LOC115723123

15. phytyl ester synthase, EC 2.3.1.-
   [FA0706] 16:0-acp [Hexadecanoyl-[acyl-carrier-protein]] [chloroplast] + [GL0201] DG(16:0/16:0) [chloroplastMembrane] -> holo-[acyl-carrier-protein] [chloroplast] + [GL0301] TG(16:0/16:0/16:0) [plastoglobuli]

16. phytyl ester synthase, EC 2.3.1.-
   [FA0706] 16:0-acp [Hexadecanoyl-[acyl-carrier-protein]] [chloroplast] + [GL0201] DG(18:1(9Z)_18:2(9Z,12Z)) [chloroplastMembrane] -> holo-[acyl-carrier-protein] [chloroplast] + [GL0301] TG(16:0_18:1(9Z)_18:2(9Z,12Z)) [plastoglobuli]

17. phytyl ester synthase, EC 2.3.1.-
   [FA0706] 18:0-acp [Stearoyl-(acyl-carrier-protein)] [chloroplast] + [GL0201] DG(18:1(9Z)_18:2(9Z,12Z)) [chloroplastMembrane] -> holo-[acyl-carrier-protein] [chloroplast] + [GL0301] TG(18:1(9Z)/18:2(9Z,12Z)/18:0) [plastoglobuli]

18. galactolipid galactosyltransferase, EC 2.4.1.184
   [GL0501] MGDG(16:2(7Z,10Z)/16:2(7Z,10Z)) + [GL0501] MGDG(18:2(9Z,12Z)_18:3(9Z,12Z,15Z)) -> [GL0201] DG(16:2(7Z,10Z)/16:2(7Z,10Z)) + [GL0501] DGDG(18:2(9Z,12Z)_18:3(9Z,12Z,15Z))  (chloroplastMembrane)

19. phytyl ester synthase, EC 2.3.1.-
   [FA0706] 18:1(9Z)-acp [Oleoyl-(acyl-carrier-protein)] [chloroplast] + [GL0201] DG(16:2(7Z,10Z)/16:2(7Z,10Z)) [chloroplastMembrane] -> holo-[acyl-carrier-protein] [chloroplast] + [GL0301] TG(16:2(7Z,10Z)_16:2(7Z,10Z)_18:1(9Z)) [plastoglobuli]

20. galactolipid galactosyltransferase, EC 2.4.1.184
   [GL0501] MGDG(18:2(9Z,12Z)_18:3(9Z,12Z,15Z)) + [GL0501] MGDG(16:0/18:2(9Z,12Z)), eukaryotic -> [GL0201] DG(18:2(9Z,12Z)_18:3(9Z,12Z,15Z)) + [GL0501] DGDG(16:0/18:2(9Z,12Z)), eukaryotic  (chloroplastMembrane)